Transport in an organism or community that the file does not name
Subsystem of ST32116_grampos_2022gapclosed (jeremymchacon/comets_protocols), a genome-scale metabolic model of an organism or community that the file does not name. It holds 138 reactions and 175 genes.
The model file names no subsystems; reactions are grouped by the subsystem or pathway that their identifiers have in BiGG, VMH, KEGG or MetaCyc, so a group may be only a fragment of its pathway.

1. 2  hydroxymethyl phenol transport inout via proton symport
   H+ [extracellular space] + 2 Hydroxymethyl phenol [extracellular space] <=> H+ [cytosol] + 2 Hydroxymethyl phenol [cytosol]

2. 2 Phosphoglycolate transport inout via proton symport
   H+ [extracellular space] + 2-Phosphoglycolate [extracellular space] <=> 2-Phosphoglycolate [cytosol] + H+ [cytosol]

3. 3  AMP transport inout via proton symport
   3'-AMP [extracellular space] + H+ [extracellular space] <=> H+ [cytosol] + 3'-AMP [cytosol]

4. 3  CMP transport in via proton symport
   3'-cmp [extracellular space] + H+ [extracellular space] <=> H+ [cytosol] + 3'-cmp [cytosol]

5. Guanosine 3  phsophate transport inout via proton symport
   3'-GMP [extracellular space] + H+ [extracellular space] <=> H+ [cytosol] + 3'-GMP [cytosol]

6. 3  UMP transport in via proton symport
   3'-UMP [extracellular space] + H+ [extracellular space] <=> H+ [cytosol] + 3'-UMP [cytosol]

7. 4-hydroxy-L-threonine transport
   4-Hydroxy-L-threonine [extracellular space] <=> 4-Hydroxy-L-threonine [periplasm]
   Genes: ST2774272412

8. N-Acetyl-D-glucosamine transport via PEP:Pyr PTS
   Phosphoenolpyruvate [cytosol] + N-Acetyl-D-glucosamine [extracellular space] => N-Acetyl-D-glucosamine 6-phosphate [cytosol] + Pyruvate [cytosol]
   Genes: G_ST2774272585 or (G_ST2774271158 and ST2774272586 and ST2774276035)

9. ACYSBMNt
   Acetyl-cystine-bimane [cytosol] <=> Acetyl-cystine-bimane [extracellular space]

10. Adenosine transport in via proton symport
   Adenosine [extracellular space] + H+ [extracellular space] => Adenosine [cytosol] + H+ [cytosol]
   Genes: ST2774275258

11. L-alanine transport via ABC system
   ATP [cytosol] + H2O [cytosol] + L-Alanine [extracellular space] => ADP [cytosol] + L-Alanine [cytosol] + H+ [cytosol] + Phosphate [cytosol]
   Genes: (G_ST2774271768 and ST2774271769) or (G_ST2774271725 and ST2774271765 and ST2774271766 and ST2774271768)

12. L-arabinose transport via ABC system, EC 3.6.3.17
   ATP [cytosol] + H2O [cytosol] + L-Arabinose [extracellular space] => ADP [cytosol] + L-Arabinose [cytosol] + H+ [cytosol] + Phosphate [cytosol]
   Genes: G_ST2774275812 and ST2774275813

13. Arbutin transport via PEPPyr PTS
   Phosphoenolpyruvate [cytosol] + Arbutin [extracellular space] => Arbutin 6-phosphate [cytosol] + Pyruvate [cytosol]
   Genes: G_ST2774271157 and ST2774271158 and ST2774276035 Closed in the default model.

14. L asparagine reversible transport via proton symport
   L-Asparagine [extracellular space] + H+ [extracellular space] <=> L-Asparagine [cytosol] + H+ [cytosol]
   Genes: G_ST2774271477 or ST2774276451

15. L-aspartate transport via ABC system, EC 3.6.3.21
   ATP [cytosol] + H2O [cytosol] + L-Aspartate [extracellular space] => ADP [cytosol] + L-Aspartate [cytosol] + H+ [cytosol] + Phosphate [cytosol]
   Genes: G_ST2774275053 and ST2774275689

16. Beta Alanine transport in via proton symport
   Beta-Alanine [extracellular space] + H+ [extracellular space] => Beta-Alanine [cytosol] + H+ [cytosol]
   Genes: ST2774272385

17. BMNt
   Bimane [cytosol] <=> Bimane [extracellular space]

18. Butanesulfonate transport via ABC system
   ATP [cytosol] + H2O [cytosol] + Butanesulfonate [extracellular space] => ADP [cytosol] + H+ [cytosol] + Phosphate [cytosol] + Butanesulfonate [cytosol]
   Genes: G_ST2774275176 and ST2774276642

19. Cadminum transport out via antiport
   Cadmium [cytosol] + H+ [extracellular space] + Potassium [extracellular space] => H+ [cytosol] + Potassium [cytosol] + Cadmium [extracellular space]
   Genes: ST2774270817

20. Choline transport via ABC system
   ATP [cytosol] + H2O [cytosol] + Choline [extracellular space] => ADP [cytosol] + Choline [cytosol] + H+ [cytosol] + Phosphate [cytosol]
   Genes: G_ST2774271695 or ST2774273066 or ST2774273067 or ST2774273068 or (G_ST2774273067 and ST2774273068) or (G_ST2774273065 and ST2774273066 and ST2774273067 and ST2774273068)

21. Choline sulfate transport in via ABC system
   ATP [cytosol] + H2O [cytosol] + Choline sulfate [extracellular space] => ADP [cytosol] + H+ [cytosol] + Phosphate [cytosol] + Choline sulfate [cytosol]
   Genes: ST2774273068

22. Chromate transport out via proton antiport
   H+ [extracellular space] + Chromate [cytosol] => H+ [cytosol] + Chromate [extracellular space]

23. Cytosine transport in via proton symport
   Cytosine [extracellular space] + H+ [extracellular space] => Cytosine [cytosol] + H+ [cytosol]
   Genes: G_ST2774269972 or ST2774275258

24. Diacetyl transport out via proton antiport
   H+ [extracellular space] + Diacetyl [cytosol] => H+ [cytosol] + Diacetyl [extracellular space]

25. D-alanine transport via proton symport
   D-Alanine [cytosol] + H+ [cytosol] => D-Alanine [extracellular space] + H+ [extracellular space]
   Genes: ST2774272593

26. Dipeptide transport via ABC system  cgly
   ATP [cytosol] + H2O [cytosol] + Cys-Gly [extracellular space] => ADP [cytosol] + Cys-Gly [cytosol] + H+ [cytosol] + Phosphate [cytosol]
   Genes: G_ST2774274453 and ST2774274455 and ST2774274463

27. D-serine transport via proton symport
   H+ [extracellular space] + D-Serine [extracellular space] <=> H+ [cytosol] + D-Serine [cytosol]
   Genes: ST2774272593

28. Ethanesulfonate transport via ABC system
   ATP [cytosol] + H2O [cytosol] + Ethanesulfonate [extracellular space] => ADP [cytosol] + H+ [cytosol] + Phosphate [cytosol] + Ethanesulfonate [cytosol]
   Genes: G_ST2774275176 and ST2774276642

29. Iron (II) transport via ABC system
   ATP [cytosol] + H2O [cytosol] + Fe2+ [extracellular space] => ADP [cytosol] + Fe2+ [cytosol] + H+ [cytosol] + Phosphate [cytosol]
   Genes: G_ST2774274421 or ST2774274469 or (G_ST2774269801 and ST2774275793)

30. Iron (III) transport via ABC system, EC 3.6.3.30
   ATP [cytosol] + H2O [cytosol] + Fe3+ [extracellular space] => ADP [cytosol] + Fe3+ [cytosol] + H+ [cytosol] + Phosphate [cytosol]
   Genes: G_ST2774270485 or ST2774271859 or (G_ST2774269801 and ST2774275793)

31. Ferric iron uptake, plasma membrane
   Fe3+ [extracellular space] => Fe3+ [cytosol]
   Genes: G_ST2774272073 and ST2774272074 and ST2774272075

32. Iron  III  dicitrate transport via ABC system
   ATP [cytosol] + H2O [cytosol] + 2 Citrate [extracellular space] + Fe3+ [extracellular space] => ADP [cytosol] + 2 Citrate [cytosol] + Fe3+ [cytosol] + H+ [cytosol] + Phosphate [cytosol]
   Genes: ST2774272429

33. D-fructose transport via PEP:Pyr PTS
   Phosphoenolpyruvate [cytosol] + D-Fructose [extracellular space] => D-Fructose 1-phosphate [cytosol] + Pyruvate [cytosol]
   Genes: G_ST2774276032 or ST2774276035 or ST2774276036 or (G_ST2774271158 and ST2774276035) or (G_ST2774271158 and ST2774276032 and ST2774276035)

34. D-fructose transport in via proton symport (periplasm)
   D-Fructose [periplasm] + H+ [periplasm] => D-Fructose [cytosol] + H+ [cytosol]
   Genes: ST2774274897

35. Fumarate reversible transport via symport
   Fumarate [extracellular space] + H+ [extracellular space] <=> Fumarate [cytosol] + H+ [cytosol]
   Genes: ST2774270340

36. D-galactose transport via ABC system, EC 3.6.3.17
   ATP [cytosol] + H2O [cytosol] + D-Galactose [extracellular space] => ADP [cytosol] + D-Galactose [cytosol] + H+ [cytosol] + Phosphate [cytosol]
   Genes: G_ST2774274233 or (G_ST2774272042 and ST2774272043)

37. D galactose transport in via proton symport
   D-Galactose [extracellular space] + H+ [extracellular space] => D-Galactose [cytosol] + H+ [cytosol]
   Genes: ST2774270638

38. D-glucosamine transport via PEP:Pyr PTS
   Phosphoenolpyruvate [cytosol] + D-Glucosamine [extracellular space] => D-Glucosamine 6-phosphate [cytosol] + Pyruvate [cytosol]
   Genes: G_ST2774271157 and ST2774271158 and ST2774276035

39. Gamma butyrobetaine transport in via ABC system
   ATP [cytosol] + H2O [cytosol] + Gamma-butyrobetaine [extracellular space] => ADP [cytosol] + Gamma-butyrobetaine [cytosol] + H+ [cytosol] + Phosphate [cytosol]
   Genes: ST2774273068

40. D-glucose transport via ABC system, EC 3.6.3.17
   ATP [cytosol] + H2O [cytosol] + D-Glucose [extracellular space] => ADP [cytosol] + D-Glucose [cytosol] + H+ [cytosol] + Phosphate [cytosol]
   Genes: G_ST2774274576 or (G_ST2774272042 and ST2774272043)

41. D-glucose transport via PEP:Pyr PTS
   Phosphoenolpyruvate [cytosol] + D-Glucose [extracellular space] => D-Glucose 6-phosphate [cytosol] + Pyruvate [cytosol]
   Genes: G_ST2774272585 or (G_ST2774271157 and ST2774272585) or (G_ST2774271157 and ST2774271158 and ST2774276035) or (G_ST2774271157 and ST2774272584 and ST2774272585)

42. L-glutamine transport via ABC system, EC 3.6.3.21
   ATP [cytosol] + H2O [cytosol] + L-Glutamine [extracellular space] => ADP [cytosol] + L-Glutamine [cytosol] + H+ [cytosol] + Phosphate [cytosol]
   Genes: (G_ST2774270201 and ST2774274604) or (G_ST2774274602 and ST2774274604) or (G_ST2774275052 and ST2774275053 and ST2774275454 and ST2774275455)

43. L-glutamate transport via ABC system, EC 3.6.3.21
   ATP [cytosol] + H2O [cytosol] + L-Glutamate [extracellular space] => ADP [cytosol] + L-Glutamate [cytosol] + H+ [cytosol] + Phosphate [cytosol]
   Genes: (G_ST2774270200 and ST2774270201) or (G_ST2774275053 and ST2774275689)

44. L glutamate transport via proton symport  reversible
   L-Glutamate [extracellular space] + H+ [extracellular space] <=> L-Glutamate [cytosol] + H+ [cytosol]
   Genes: ST2774272918

45. Glucan transport via ATP transporter
   ATP [cytosol] + H2O [cytosol] + Beta-1,3/1,4-glucan (Barley, n=6, Glc beta1->3,4 Glc) [extracellular space] => ADP [cytosol] + H+ [cytosol] + Phosphate [cytosol] + Beta-1,3/1,4-glucan (Barley, n=6, Glc beta1->3,4 Glc) [cytosol]

46. Glucan transport via ATP transporter
   ATP [cytosol] + H2O [cytosol] + Beta-1,3/1,4-glucan (Barley, n=4, Glc beta1->3,4 Glc) [extracellular space] => ADP [cytosol] + H+ [cytosol] + Phosphate [cytosol] + Beta-1,3/1,4-glucan (Barley, n=4, Glc beta1->3,4 Glc) [cytosol]

47. Na+/glutamate symport
   L-Glutamate [extracellular space] + Sodium [extracellular space] => L-Glutamate [cytosol] + Sodium [cytosol]
   Genes: ST2774272918

48. Glycine betaine transport via ABC system
   ATP [cytosol] + H2O [cytosol] + Glycine betaine [extracellular space] => ADP [cytosol] + Glycine betaine [cytosol] + H+ [cytosol] + Phosphate [cytosol]
   Genes: G_ST2774271695 or ST2774273066 or ST2774273067 or ST2774273068 or (G_ST2774270042 and ST2774270043) or (G_ST2774273065 and ST2774273066 and ST2774273067 and ST2774273068)

49. Glycine betaine transport via proton symport, reversible
   Glycine betaine [extracellular space] + H+ [extracellular space] <=> Glycine betaine [cytosol] + H+ [cytosol]
   Genes: ST2774275524

50. Sn-Glycerol 3-phosphate transport via ABC system, EC 3.6.3.20
   ATP [cytosol] + H2O [cytosol] + Glycerol 3-phosphate [extracellular space] => ADP [cytosol] + Glycerol 3-phosphate [cytosol] + H+ [cytosol] + Phosphate [cytosol]
   Genes: G_ST2774274379 or (G_ST2774273745 and ST2774275813) or (G_ST2774275811 and ST2774275813) or (G_ST2774272041 and ST2774272042 and ST2774272541)

51. Glycerol transport via uniport (facilitated diffusion)
   Glycerol [extracellular space] => Glycerol [cytosol]
   Genes: ST2774271457

52. Hexanesulfonate transport via ABC system
   ATP [cytosol] + H2O [cytosol] + Hexanesulfonate [extracellular space] => ADP [cytosol] + H+ [cytosol] + Phosphate [cytosol] + Hexanesulfonate [cytosol]
   Genes: G_ST2774275176 and ST2774276642

53. L-histidine transport via ABC system, EC 3.6.3.21
   ATP [cytosol] + H2O [cytosol] + L-Histidine [extracellular space] => ADP [cytosol] + H+ [cytosol] + L-Histidine [cytosol] + Phosphate [cytosol]
   Genes: ST2774274604

54. L histidine reversible transport via proton symport
   H+ [extracellular space] + L-Histidine [extracellular space] <=> H+ [cytosol] + L-Histidine [cytosol]
   Genes: ST2774270798

55. Hydroquinone transport inout via proton symport
   H+ [extracellular space] + Hydroquinone [extracellular space] <=> H+ [cytosol] + Hydroquinone [cytosol]

56. L-isoleucine transport via ABC system
   ATP [cytosol] + H2O [cytosol] + L-Isoleucine [extracellular space] => ADP [cytosol] + H+ [cytosol] + L-Isoleucine [cytosol] + Phosphate [cytosol]
   Genes: (G_ST2774271768 and ST2774271769) or (G_ST2774271725 and ST2774271765 and ST2774271766 and ST2774271768)

57. L isoleucine reversible transport via proton symport
   H+ [extracellular space] + L-Isoleucine [extracellular space] <=> H+ [cytosol] + L-Isoleucine [cytosol]
   Genes: ST2774275036

58. Inosine transport in via proton symport
   H+ [extracellular space] + Inosine [extracellular space] => H+ [cytosol] + Inosine [cytosol]
   Genes: ST2774275258

59. Inositol transport in via ABC transport
   ATP [cytosol] + H2O [cytosol] + Myo-Inositol [extracellular space] => ADP [cytosol] + H+ [cytosol] + Myo-Inositol [cytosol] + Phosphate [cytosol]
   Genes: G_ST2774274469 and ST2774274575

60. Isethionate transport via ABC system
   ATP [cytosol] + H2O [cytosol] + Isethionate [extracellular space] => ADP [cytosol] + H+ [cytosol] + Phosphate [cytosol] + Isethionate [cytosol]
   Genes: G_ST2774275176 and ST2774276642

61. Potassium ABC transporter, EC 3.6.3.12
   ATP [cytosol] + H2O [cytosol] + Potassium [extracellular space] => ADP [cytosol] + H+ [cytosol] + Potassium [cytosol] + Phosphate [cytosol]
   Genes: G_ST2774270936 or (G_ST2774270935 and ST2774270936 and ST2774270937)

62. Potassium transport via uniport (facilitated diffusion)
   Potassium [extracellular space] => Potassium [cytosol]
   Genes: G_ST2774272182 or ST2774275155

63. Lactose transport via ABC system (import)
   ATP [cytosol] + H2O [cytosol] + Lactose [extracellular space] => ADP [cytosol] + H+ [cytosol] + Lactose [cytosol] + Phosphate [cytosol]
   Genes: G_ST2774272414 or (G_ST2774272415 and ST2774273765)

64. Cysteate transport via ABC system
   ATP [cytosol] + H2O [cytosol] + L-Cysteate [extracellular space] => ADP [cytosol] + H+ [cytosol] + Phosphate [cytosol] + L-Cysteate [cytosol]
   Genes: G_ST2774275176 and ST2774276642

65. L-leucine transport via ABC system
   ATP [cytosol] + H2O [cytosol] + L-Leucine [extracellular space] => ADP [cytosol] + H+ [cytosol] + L-Leucine [cytosol] + Phosphate [cytosol]
   Genes: (G_ST2774271768 and ST2774271769) or (G_ST2774271725 and ST2774271766 and ST2774271768) or (G_ST2774271725 and ST2774271765 and ST2774271766 and ST2774271768)

66. L leucine reversible transport via proton symport
   H+ [extracellular space] + L-Leucine [extracellular space] <=> H+ [cytosol] + L-Leucine [cytosol]
   Genes: ST2774275036

67. L LACt3
   L-Lactate [cytosol] + H+ [extracellular space] => H+ [cytosol] + L-Lactate [extracellular space]
   Genes: ST2774270719

68. Laminoribiose transport via ABC-transporter
   ATP [cytosol] + H2O [cytosol] + Laminaribiose [extracellular space] => ADP [cytosol] + H+ [cytosol] + Phosphate [cytosol] + Laminaribiose [cytosol]
   Genes: G_ST2774272042 and ST2774272043

69. L lysine transport out via proton antiport reversible
   L-Lysine [cytosol] + H+ [extracellular space] => H+ [cytosol] + L-Lysine [extracellular space]
   Genes: ST2774276385

70. L malate reversible transport via proton symport
   H+ [extracellular space] + L-Malate [extracellular space] <=> H+ [cytosol] + L-Malate [cytosol]
   Genes: ST2774270340

71. Maltose transport via ABC system, EC 3.6.3.19
   ATP [cytosol] + H2O [cytosol] + Maltose [extracellular space] => ADP [cytosol] + H+ [cytosol] + Maltose [cytosol] + Phosphate [cytosol]
   Genes: G_ST2774272042 or ST2774274576 or ST2774275229 or (G_ST2774272042 and ST2774272043) or (G_ST2774272042 and ST2774274469) or (G_ST2774272041 and ST2774272042 and ST2774272541)

72. MALTHPabc
   ATP [cytosol] + H2O [cytosol] + Maltoheptaose [extracellular space] => ADP [cytosol] + H+ [cytosol] + Maltoheptaose [cytosol] + Phosphate [cytosol]
   Genes: ST2774274576

73. Maltohexaose transport via ABC system
   ATP [cytosol] + H2O [cytosol] + Maltohexaose [extracellular space] => ADP [cytosol] + H+ [cytosol] + Maltohexaose [cytosol] + Phosphate [cytosol]
   Genes: G_ST2774272042 and ST2774274469

74. Maltose transport via PEP:Pyr PTS
   Phosphoenolpyruvate [cytosol] + Maltose [extracellular space] => Maltose 6'-phosphate [cytosol] + Pyruvate [cytosol]
   Genes: G_ST2774271158 and ST2774276035

75. Maltotriose transport via ABC system, EC 3.6.3
   ATP [cytosol] + H2O [cytosol] + Maltotriose [extracellular space] => ADP [cytosol] + H+ [cytosol] + Maltotriose [cytosol] + Phosphate [cytosol]
   Genes: (G_ST2774272042 and ST2774272043) or (G_ST2774272042 and ST2774274469)

76. D-mannose transport via PEP:Pyr PTS
   Phosphoenolpyruvate [cytosol] + D-Mannose [extracellular space] => D-Mannose 6-phosphate [cytosol] + Pyruvate [cytosol]
   Genes: G_ST2774271158 and ST2774272691 and ST2774276035

77. Melibiose transport via ABC system (import)
   ATP [cytosol] + H2O [cytosol] + Melibiose [extracellular space] => ADP [cytosol] + H+ [cytosol] + Melibiose [cytosol] + Phosphate [cytosol]
   Genes: G_ST2774272042 and ST2774272043 Closed in the default model.

78. L-methionine transport via ABC system
   ATP [cytosol] + H2O [cytosol] + L-Methionine [extracellular space] => ADP [cytosol] + H+ [cytosol] + L-Methionine [cytosol] + Phosphate [cytosol]
   Genes: G_ST2774272429 or (G_ST2774270590 and ST2774270592 and ST2774271367) or (G_ST2774270591 and ST2774271365 and ST2774271366)

79. L methionine S oxide transport via ABC system
   ATP [cytosol] + H2O [cytosol] + L Methionine S oxide [extracellular space] => ADP [cytosol] + H+ [cytosol] + Phosphate [cytosol] + L Methionine S oxide [cytosol]
   Genes: G_ST2774272429 or (G_ST2774270591 and ST2774271365 and ST2774271366)

80. L methionine R oxide transport via ABC system
   ATP [cytosol] + H2O [cytosol] + L methionine R oxide [extracellular space] => ADP [cytosol] + H+ [cytosol] + Phosphate [cytosol] + L methionine R oxide [cytosol]
   Genes: G_ST2774272429 or (G_ST2774270591 and ST2774271365 and ST2774271366)

81. Magnesium transport in/out via permease (no H+)
   Magnesium [extracellular space] => Magnesium [cytosol]
   Genes: ST2774275743

82. Manganese transport via ABC system, EC 3.6.3.35
   ATP [cytosol] + H2O [cytosol] + Mn2+ [extracellular space] => ADP [cytosol] + H+ [cytosol] + Mn2+ [cytosol] + Phosphate [cytosol]
   Genes: G_ST2774274469 or (G_ST2774270486 and ST2774270489) or (G_ST2774270487 and ST2774270488) or (G_ST2774270487 and ST2774271598)

83. Molybdate transport via ABC system, EC 3.6.3.29
   ATP [cytosol] + H2O [cytosol] + Molybdate [extracellular space] => ADP [cytosol] + H+ [cytosol] + Molybdate [cytosol] + Phosphate [cytosol]
   Genes: G_ST2774272976 or (G_ST2774270689 and ST2774270807)

84. Methanesulfonate transport via ABC system
   ATP [cytosol] + H2O [cytosol] + Methanesulfonate [extracellular space] => ADP [cytosol] + H+ [cytosol] + Methanesulfonate [cytosol] + Phosphate [cytosol]
   Genes: G_ST2774275176 and ST2774276642

85. Sodium proton antiporter (H:NA is 2)
   Sodium [cytosol] + 2 H+ [extracellular space] => 2 H+ [cytosol] + Sodium [extracellular space]
   Genes: ST2774273142

86. Nickel transport via ABC system, EC 3.6.3.24
   ATP [cytosol] + H2O [cytosol] + Nickel [extracellular space] => ADP [cytosol] + H+ [cytosol] + Nickel [cytosol] + Phosphate [cytosol]
   Genes: G_ST2774272589 or ST2774275124

87. Nitrate transport in via proton symport
   H+ [extracellular space] + Nitrate [extracellular space] => H+ [cytosol] + Nitrate [cytosol]
   Genes: ST2774270638

88. O-antigen unit (O5) translocase
   H+ [periplasm] + Undecaprenyl diphosphate galactose-rhamnose-mannose-abequose-acetyl [cytosol] => H+ [cytosol] + Undecaprenyl diphosphate galactose-rhamnose-mannose-abequose-acetyl [periplasm]

89. O-antigen unit (O5) translocase
   Undecaprenyl diphosphate galactose-rhamnose-mannose-abequose-acetyl [periplasm] => Undecaprenyl diphosphate galactose-rhamnose-mannose-abequose-acetyl [extracellular space]

90. Pdima translocase
   Phthiocerol dimycocerosate A (Mtb) [cytosol] => Phthiocerol dimycocerosate A (Mtb) [extracellular space]

91. Phosphate transport via ABC system, EC 3.6.3.27
   ATP [cytosol] + H2O [cytosol] + Phosphate [extracellular space] => ADP [cytosol] + H+ [cytosol] + 2 Phosphate [cytosol]
   Genes: G_ST2774273668 or ST2774273671

92. L-proline transport via ABC system
   ATP [cytosol] + H2O [cytosol] + L-Proline [extracellular space] => ADP [cytosol] + H+ [cytosol] + Phosphate [cytosol] + L-Proline [cytosol]
   Genes: G_ST2774273066 or ST2774273067 or (G_ST2774270042 and ST2774270043) or (G_ST2774273065 and ST2774273066 and ST2774273067 and ST2774273068)

93. Putrescine transport via ABC system, EC 3.6.3.31
   ATP [cytosol] + H2O [cytosol] + Putrescine [extracellular space] => ADP [cytosol] + H+ [cytosol] + Phosphate [cytosol] + Putrescine [cytosol]
   Genes: G_ST2774274960 or (G_ST2774274960 and ST2774274961) or (G_ST2774272543 and ST2774274960 and ST2774274961) or (G_ST2774274959 and ST2774274960 and ST2774274961 and ST2774274962)

94. Agmatine/putrescine antiporter (periplasm)
   Putrescine [cytosol] + Agmatine [periplasm] <=> Agmatine [cytosol] + Putrescine [periplasm]

95. Salicin transport via PEP:Pyr PTS
   Phosphoenolpyruvate [cytosol] + Salicin [extracellular space] => Pyruvate [cytosol] + Salicin 6-phosphate [cytosol]
   Genes: G_ST2774271157 and ST2774271158 and ST2774276035 Closed in the default model.

96. L-serine transport via ABC system (periplasm)
   ATP [cytosol] + H2O [cytosol] + L-Serine [periplasm] => ADP [cytosol] + H+ [cytosol] + Phosphate [cytosol] + L-Serine [cytosol]
   Genes: G_ST2774270472 and ST2774271598

97. L serine reversible transport via proton symport
   H+ [cytosol] + L-Serine [cytosol] => H+ [extracellular space] + L-Serine [extracellular space]
   Genes: ST2774272593

98. SKMt2
   H+ [extracellular space] + Shikimate [extracellular space] <=> H+ [cytosol] + Shikimate [cytosol]
   Genes: ST2774271728

99. Spermidine transport via ABC system, EC 3.6.3.31
   ATP [cytosol] + H2O [cytosol] + Spermidine [extracellular space] => ADP [cytosol] + H+ [cytosol] + Phosphate [cytosol] + Spermidine [cytosol]
   Genes: G_ST2774274960 or (G_ST2774274960 and ST2774274961) or (G_ST2774270688 and ST2774270690 and ST2774274948) or (G_ST2774274959 and ST2774274960 and ST2774274961 and ST2774274962)

100. Sulfur diffusion
   Sulfur [extracellular space] <=> Sulfur [cytosol]
   Genes: none (spontaneous)

101. Sucrose transport via PEP:Pyr PTS
   Phosphoenolpyruvate [cytosol] + Sucrose [extracellular space] => Pyruvate [cytosol] + Sucrose 6-phosphate [cytosol]
   Genes: (G_ST2774271158 and ST2774276035) or (G_ST2774271158 and ST2774273790 and ST2774276035)

102. Sulfoacetate transport via ABC system
   ATP [cytosol] + H2O [cytosol] + Sulfoacetate [extracellular space] => ADP [cytosol] + H+ [cytosol] + Phosphate [cytosol] + Sulfoacetate [cytosol]
   Genes: G_ST2774275176 and ST2774276642

103. Sulfate transport via ABC system, EC 3.6.3.25
   ATP [cytosol] + H2O [cytosol] + Sulfate [extracellular space] => ADP [cytosol] + H+ [cytosol] + Phosphate [cytosol] + Sulfate [cytosol]
   Genes: G_ST2774270688 or (G_ST2774270688 and ST2774272207)

104. Taurine transport via ABC system, EC 3.6.3.36
   ATP [cytosol] + H2O [cytosol] + Taurine [extracellular space] => ADP [cytosol] + H+ [cytosol] + Phosphate [cytosol] + Taurine [cytosol]
   Genes: (G_ST2774274003 and ST2774275176) or (G_ST2774275176 and ST2774276642)

105. Thiamine transport via ABC system
   ATP [cytosol] + H2O [cytosol] + Thiamin [extracellular space] => ADP [cytosol] + H+ [cytosol] + Phosphate [cytosol] + Thiamin [cytosol]
   Genes: G_ST2774271859 and ST2774274934 and ST2774274935

106. L threonine reversible transport via proton symport
   H+ [extracellular space] + L-Threonine [extracellular space] <=> H+ [cytosol] + L-Threonine [cytosol]
   Genes: ST2774273084

107. Trehalose  transport via ABC system
   ATP [cytosol] + H2O [cytosol] + Trehalose [extracellular space] => ADP [cytosol] + H+ [cytosol] + Phosphate [cytosol] + Trehalose [cytosol]
   Genes: ST2774274576

108. Trehalose transport via PEP:Pyr PTS, EC 2.7.1.69
   Phosphoenolpyruvate [cytosol] + Trehalose [extracellular space] => Pyruvate [cytosol] + Alpha,alpha'-Trehalose 6-phosphate [cytosol]
   Genes: G_ST2774271158 and ST2774276035

109. Thiosulfate transport via ABC system, EC 3.6.3.25
   ATP [cytosol] + H2O [cytosol] + Thiosulfate [extracellular space] => ADP [cytosol] + H+ [cytosol] + Phosphate [cytosol] + Thiosulfate [cytosol]
   Genes: ST2774270688

110. Uracil transport in via proton symport
   H+ [extracellular space] + Uracil [extracellular space] => H+ [cytosol] + Uracil [cytosol]
   Genes: G_ST2774271216 or ST2774276421

111. Urate permease
   H+ [extracellular space] + Urate [extracellular space] <=> H+ [cytosol] + Urate [cytosol]
   Genes: ST2774270196

112. L-valine transport via ABC system
   ATP [cytosol] + H2O [cytosol] + L-Valine [extracellular space] => ADP [cytosol] + H+ [cytosol] + Phosphate [cytosol] + L-Valine [cytosol]
   Genes: (G_ST2774271768 and ST2774271769) or (G_ST2774271725 and ST2774271765 and ST2774271766 and ST2774271768)

113. L valine reversible transport via proton symport
   H+ [extracellular space] + L-Valine [extracellular space] <=> H+ [cytosol] + L-Valine [cytosol]
   Genes: ST2774275036

114. Xanthine transport in via proton symport
   H+ [extracellular space] + Xanthine [extracellular space] => H+ [cytosol] + Xanthine [cytosol]
   Genes: G_ST2774270196 or ST2774275422

115. Xylotriose ABC transport
   ATP [cytosol] + H2O [cytosol] + Xylotriose [extracellular space] => ADP [cytosol] + H+ [cytosol] + Phosphate [cytosol] + Xylotriose [cytosol]

116. D-xylose transport via ABC system
   ATP [cytosol] + H2O [cytosol] + D-Xylose [extracellular space] => ADP [cytosol] + H+ [cytosol] + Phosphate [cytosol] + D-Xylose [cytosol]
   Genes: G_ST2774274576 or (G_ST2774274457 and ST2774275215) or (G_ST2774274233 and ST2774275444 and ST2774275445) or (G_ST2774275233 and ST2774276041 and ST2774276042) Closed in the default model.

117. Oligo-xylan ABC transport
   ATP [cytosol] + H2O [cytosol] + Xylan (4 backbone units, 1 glcur side chain) [extracellular space] => ADP [cytosol] + H+ [cytosol] + Phosphate [cytosol] + Xylan (4 backbone units, 1 glcur side chain) [cytosol]
   Genes: G_ST2774274457 and ST2774275215

118. Xylobiose ABC transport
   ATP [cytosol] + H2O [cytosol] + Xylobiose [extracellular space] => ADP [cytosol] + H+ [cytosol] + Phosphate [cytosol] + Xylobiose [cytosol]

119. D-xylose transport in via proton symport
   H+ [extracellular space] + D-Xylose [extracellular space] => H+ [cytosol] + D-Xylose [cytosol]
   Genes: ST2774270111 Closed in the default model.

120. Dextrin transport in via proton symport
   H+ [extracellular space] + Dextrin [extracellular space] => H+ [cytosol] + Dextrin [cytosol]

121. Glycogen transport in
   Glycogen [extracellular space] => Glycogen [cytosol]

122. Mannitol transport via PEP:Pyr PTS
   Phosphoenolpyruvate [cytosol] + D-Mannitol [extracellular space] => D-Mannitol 1-phosphate [cytosol] + Pyruvate [cytosol]

123. Palatinose transport in via proton symport
   H+ [extracellular space] + Palatinose [extracellular space] => H+ [cytosol] + Palatinose [cytosol]

124. Acetoin transport via ABC system
   ATP [cytosol] + H2O [cytosol] + R Acetoin [extracellular space] => ADP [cytosol] + H+ [cytosol] + Phosphate [cytosol] + R Acetoin [cytosol]
   Genes: G_ST2774272755 and ST2774276119

125. Acetoin efflux  via ABC system
   ATP [cytosol] + H2O [cytosol] + R Acetoin [cytosol] => ADP [cytosol] + H+ [cytosol] + Phosphate [cytosol] + R Acetoin [extracellular space]
   Genes: G_ST2774272755 and ST2774276119

126. Calcium efflux  via ABC system, EC 3.6.3, 3.6.3.8
   ATP [cytosol] + Calcium [cytosol] + H2O [cytosol] => ADP [cytosol] + H+ [cytosol] + Phosphate [cytosol] + Calcium [extracellular space]
   Genes: ST2774273824

127. Calcium transport inout via proton antiporter
   Calcium [cytosol] + H+ [extracellular space] <=> H+ [cytosol] + Calcium [extracellular space]
   Genes: ST2774270762

128. Citrate transport in via Ca complex
   Calcium [extracellular space] + Citrate [extracellular space] + H+ [extracellular space] => Calcium [cytosol] + Citrate [cytosol] + H+ [cytosol]
   Genes: ST2774271503

129. Cobalt transport via ABC system
   ATP [cytosol] + H2O [cytosol] + Co2+ [extracellular space] => ADP [cytosol] + Co2+ [cytosol] + H+ [cytosol] + Phosphate [cytosol]
   Genes: G_ST2774272130 or (G_ST2774274770 and ST2774274772) or (G_ST2774274770 and ST2774274771 and ST2774274772)

130. Cobalt (Co+2) transport via diffusion (extracellular to cytoplasm)
   Co2+ [cytosol] <=> Co2+ [extracellular space]
   Genes: ST2774275743

131. Copper transport via ABC system, EC 3.6.3.4
   ATP [cytosol] + H2O [cytosol] + Cu2+ [extracellular space] => ADP [cytosol] + Cu2+ [cytosol] + H+ [cytosol] + Phosphate [cytosol]
   Genes: ST2774272458

132. Copper export via ATPase, EC 3.6.3.4
   ATP [cytosol] + Cu2+ [cytosol] + H2O [cytosol] => ADP [cytosol] + H+ [cytosol] + Phosphate [cytosol] + Cu2+ [extracellular space]
   Genes: G_ST2774272458 or ST2774273481

133. Nitrite transport in via proton symport, reversible
   H+ [extracellular space] + Nitrite [extracellular space] <=> H+ [cytosol] + Nitrite [cytosol]
   Genes: ST2774270638

134. Nitrate transport in via nitrite antiport
   Nitrite [cytosol] + Nitrate [extracellular space] => Nitrate [cytosol] + Nitrite [extracellular space]
   Genes: ST2774275466

135. D-ribose transport via ABC system, EC 3.6.3.17
   ATP [cytosol] + H2O [cytosol] + D-Ribose [extracellular space] => ADP [cytosol] + H+ [cytosol] + Phosphate [cytosol] + D-Ribose [cytosol]
   Genes: G_ST2774274576 or (G_ST2774270660 and ST2774276041) or (G_ST2774274233 and ST2774275445) or (G_ST2774275445 and ST2774276041) or (G_ST2774270660 and ST2774274233 and ST2774276050) or (G_ST2774276046 and ST2774276047 and ST2774276048 and ST2774276049) Closed in the default model.

136. D ribose transport out via ABC system
   ATP [cytosol] + H2O [cytosol] + D-Ribose [cytosol] => ADP [cytosol] + H+ [cytosol] + Phosphate [cytosol] + D-Ribose [extracellular space]
   Genes: G_ST2774270660 and ST2774274233 and ST2774276050

137. Zinc transport out via antiport
   Zinc [cytosol] + H+ [extracellular space] + Potassium [extracellular space] => H+ [cytosol] + Potassium [cytosol] + Zinc [extracellular space]
   Genes: ST2774270817

138. Zinc transport via ABC system, EC 3.6.3.5
   ATP [cytosol] + H2O [cytosol] + Zinc [extracellular space] => ADP [cytosol] + H+ [cytosol] + Phosphate [cytosol] + Zinc [cytosol]
   Genes: G_ST2774274104 or ST2774274469 or (G_ST2774270486 and ST2774270489) or (G_ST2774270487 and ST2774271598) or (G_ST2774272287 and ST2774272289 and ST2774276411)